M_barkeri_iAF692 (ankueken/network_reduction_by_balanced_complexes): genome-scale metabolic model of an organism or community that the file does not name
File M_barkeri_iAF692.mat in the GitHub repository ankueken/network_reduction_by_balanced_complexes.

The model has 789 reactions, 481 metabolites and 0 genes. Metabolites by compartment: cytosol 423, extra organism 58.
The model file names no subsystems; reactions are grouped by the subsystem or pathway that their identifiers have in BiGG, VMH, KEGG or MetaCyc, so a group may be only a fragment of its pathway.

Subsystems (reactions, genes):
- Exchange and demand reactions: 106, 0
- Transport: 67, 0
- Nucleotide Salvage Pathway: 50, 0
- Reactions with no subsystem: 40, 0
- Cofactor and Prosthetic Group Biosynthesis: 40, 0
- Vitamins & Cofactor Biosynthesis: 38, 0
- Transport, extracellular: 37, 0
- Tyrosine, Tryptophan, and Phenylalanine Metabolism: 33, 0
- Lipid & Cell Wall Metabolism: 29, 0
- Purine and Pyrimidine Biosynthesis: 25, 0
- Coenzyme B Biosynthesis: 24, 0
- Glycolysis / Gluconeogenesis: 24, 0
- Methanogenesis: 24, 0
- Valine, leucine, and isoleucine metabolism: 21, 0
- Arginine and proline metabolism: 18, 0
- Central Metabolism: 14, 0
- Tetrahydramethanopterin Biosynthesis: 14, 0
- Alternate Carbon Metabolism: 12, 0
- Citric Acid Cycle: 11, 0
- Pentose phosphate pathway: 10, 0
- Vitamins and Cofactor Biosynthesis: 9, 0
- Nucleotide Metabolism: 9, 0
- Histidine metabolism: 9, 0
- Threonine and Lysine Metabolism: 8, 0
- Alanine and Aspartate Metabolism: 7, 0
- Cell Envelope Biosynthesis: 7, 0
- Methionine Metabolism: 6, 0
- Coenzyme M Biosynthesis: 6, 0
- Cysteine Metabolism: 6, 0
- Folate Metabolism: 6, 0
- Pyruvate metabolism: 5, 0
- Glycine and Serine Metabolism: 5, 0
- Oxidative Phosphorylation: 5, 0
- Glycine, serine, alanine, and threonine metabolism: 4, 0
- Amino Acid Metabolism: 4, 0
- Porphyrin and chlorophyll metabolism: 3, 0
- Pyrimidine metabolism: 3, 0
- Sterol Biosynthesis: 3, 0
- Anaplerotic Reactions: 3, 0
- Nucleotides: 2, 0
- Methionine and cysteine metabolism: 2, 0
- Biomass and maintenance functions: 2, 0
- Secondary transporters: 2, 0
- Riboflavin metabolism: 2, 0
- Galactose metabolism: 2, 0
- Glutamate metabolism: 2, 0
- Butanoate metabolism: 2, 0
- Fructose and mannose metabolism: 2, 0
- Purine metabolism: 2, 0
- Glutathione metabolism: 2, 0
- Purine synthesis: 2, 0
- Thiamine metabolism: 2, 0
- Tryptophan metabolism: 2, 0
- Aminosugar metabolism: 2, 0
- Pentose and glucuronate interconversions: 2, 0
- Carbohydrate Metabolism: 1, 0
- Propanoate metabolism: 1, 0
- Pyruvate Met: 1, 0
- Methane metabolism: 1, 0
- Cholesterol metabolism: 1, 0
- Heme synthesis: 1, 0
- Inositol phosphate metabolism: 1, 0
- NAD Metabolism: 1, 0
- Photorespiration/Glyoxylate Degredation: 1, 0
- TCA cycle: 1, 0
- Vitamin B12 metabolism: 1, 0
- Nucleotide interconversion: 1, 0

Biomass reaction Mb_biomass_30: 0.002698 2-O-(3'-hydroxy)phytanyl-3-O-phytanyl-sn-glycero-l-phosphoethanolamine + 0.01012 2-O-(3'-hydroxy)phytanyl-3-O-phytanyl-sn-glycerol-1-phospho-3'-sn-glycerol + 0.01349 2-O-(3'-hydroxyl)phytanyl-3-O-phytanyl-sn-glycero-1-phospho-myo-inositol + 0.01147 2-O-(3'-hydroxy)phytanyl-3-O-phytanyl-sn-glycero-l-phosphoserine + 5e-05 Acetyl-CoA + 0.00474 Adenosylcobalamin-HBI + 0.5621 L-Alanine + 0.001 AMP C10H12N5O7P + 0.3237 L-Arginine + 0.2638 L-Asparagine + 0.2638 L-Aspartate + 30.1846 ATP C10H12N5O13P3 + 6e-06 Coenzyme A + 0.0005 Coenzyme b + 0.02056 Coenzyme m + 0.1379 CTP C9H12N3O14P3 + 0.1002 L-Cysteine + 0.03312 DATP C10H12N5O12P3 + 0.02153 DCTP C9H12N3O13P3 + 0.02153 DGTP C10H12N5O13P3 + 0.000674 2,3-O-phytanyl-sn-glycero-1-phosphoethanolamine + 0.000674 2,3-di-O-phytanyl-sn-glycerol-1-phospho-3'-sn-glycerol + 0.002698 2,3-O-phytanyl-sn-glycero-1-phospho-myo-inositol + 0.001349 2,3-O-phytanyl-sn-glycero-1-phosphoserine + 0.03312 DTTP C10H13N2O14P3 + 5e-06 Coenzyme F390 (adenosine) + 5e-06 Coenzyme F390 (guanosine) + 4.3e-05 Coenzyme ferredoxin 420-2 (oxidized) + 2.6e-05 Coenzyme ferredoxin 420-3 + 0.000374 Coenzyme ferredoxin 420-4 + 0.000299 Coenzyme ferredoxin 420-5 + 1.1e-05 Coenzyme ferredoxin 420-6 + 1e-06 Coenzyme ferredoxin 420-7 + 0.002 Coenzyme F430 + 0.01619 Glucosaminyl archaetidyl-myo-inositol + 0.288 L-Glutamine + 0.288 L-Glutamate + 0.6704 Glycine + 0.01543 Glycogen C6H10O5 + 0.2222 GTP C10H12N5O14P3 + 30 H2O + 0.02362 Tetrahydrosarcinapterin + 0.1037 L-Histidine + 0.0047 Sym-Homospermidine + 0.3179 L-Isoleucine + 0.493 L-Leucine + 0.3755 L-Lysine + 0.1682 L-Methionine + 0.00215 Nicotinamide adenine dinucleotide + 5e-05 Nicotinamide adenine dinucleotide - reduced + 0.00013 Nicotinamide adenine dinucleotide phosphate + 0.0004 Nicotinamide adenine dinucleotide phosphate - reduced + 0.2027 L-Phenylalanine + 0.2419 L-Proline + 0.0262 Putrescine + 0.2361 L-Serine + 3e-06 Succinyl-CoA + 6.1e-05 5,6,7,8-Tetrahydrofolate + 0.2776 L-Threonine + 0.0622 L-Tryptophan + 0.1509 L-Tyrosine + 0.1489 UTP C9H11N2O15P3 + 0.4631 L-Valine => 29.998 ADP C10H12N5O10P2 + 29.9976 H+ + 30 Phosphate + 0.799 Diphosphate